Phenylalanine metabolism - Nocardioides sp. Arc9.136
KEGG pathway nocr00360
Organism: Nocardioides sp. Arc9.136 (Prokaryotes > Bacteria > Actinomycetota > Nocardioides)
Derived from the reference map by orthology, which does not show that the pathway is active here.
Only part of this genome's gene assignments is listed here.
Class: Metabolism > Amino acid metabolism

[Reactions]
  2-Hydroxy-2,4-pentadienoate => 4-Hydroxy-2-oxopentanoate. 2-Hydroxy-2,4-pentadienoate + H2O <=> 4-Hydroxy-2-oxopentanoate (R02601, EC 4.2.1.80). Catalysed by 2-keto-4-pentenoate hydratase: OSR43_13330.
  4-Hydroxy-2-oxopentanoate => Acetaldehyde. Acetaldehyde + Pyruvate <=> 4-Hydroxy-2-oxopentanoate (R00750, EC 4.1.3.39). Catalysed by 4-hydroxy 2-oxovalerate aldolase: dmpG (OSR43_09565).
  Acetaldehyde <=> Acetyl-CoA. Acetaldehyde + CoA + NAD+ <=> Acetyl-CoA + NADH + H+ (R00228, EC 1.2.1.10). Catalysed by acetaldehyde dehydrogenase: OSR43_09560.
  Phenylacetyl-CoA => 2-(1,2-Epoxy-1,2-dihydrophenyl)acetyl-CoA. Phenylacetyl-CoA + Oxygen + NADPH + H+ <=> 2-(1,2-Epoxy-1,2-dihydrophenyl)acetyl-CoA + H2O + NADP+ (R09838, EC 1.14.13.149). Catalysed by ring-1,2-phenylacetyl-CoA epoxidase subunit PaaA: paaA (OSR43_07635); ring-1,2-phenylacetyl-CoA epoxidase subunit PaaB: paaB (OSR43_07640); ring-1,2-phenylacetyl-CoA epoxidase subunit PaaC: paaC (OSR43_07645); ring-1,2-phenylacetyl-CoA epoxidase subunit PaaD: paaJ (OSR43_07650).
  5-Carboxy-2-pentenoyl-CoA => (3S)-3-Hydroxyadipyl-CoA. 5-Carboxy-2-pentenoyl-CoA + H2O <=> (3S)-3-Hydroxyadipyl-CoA (R06942, EC 4.2.1.17). Catalysed by enoyl-CoA hydratase: OSR43_13480, OSR43_15760.
  (3S)-3-Hydroxyadipyl-CoA => 3-Oxoadipyl-CoA. (3S)-3-Hydroxyadipyl-CoA + NAD+ <=> 3-Oxoadipyl-CoA + NADH + H+ (R06941, EC 1.1.1.157). Catalysed by 3-hydroxybutyryl-CoA dehydrogenase: OSR43_14875, OSR43_20405.
  Phenylpyruvate <=> L-Phenylalanine. L-Phenylalanine + 2-Oxoglutarate <=> Phenylpyruvate + L-Glutamate (R00694, EC 2.6.1.1, 2.6.1.9). Catalysed by aspartate aminotransferase: OSR43_03300; histidinol-phosphate aminotransferase: OSR43_08265.
  2-Phenylacetamide => Phenylacetic acid. 2-Phenylacetamide + H2O <=> Phenylacetic acid + Ammonia (R02540, EC 3.5.1.4). Catalysed by amidase: OSR43_05260, OSR43_13225, OSR43_16735.
  L-Phenylalanine => 2-Phenylacetamide. L-Phenylalanine + Oxygen <=> 2-Phenylacetamide + CO2 (R00698, EC 1.11.1.21). Catalysed by catalase-peroxidase: katG (OSR43_02390).
